AGORA2 Bacteroides ureolyticus DSM 20703: Galactose metabolism
Organism: Bacteroides ureolyticus DSM 20703
3 reactions and 3 genes.

1. 2-dehydro-3-deoxy-6-phosphogalactonate aldolase, EC 4.1.2.21
   2-Dehydro-3-deoxy-D-galactonate 6-phosphate <=> Glyceraldehyde 3-phosphate + Pyruvate  (cytosol)
   Genes: g.29563.CDS.1693

2. UTP-Glucose-1-Phosphate Uridylyltransferase, EC 2.7.7.9
   D-Glucose 1-phosphate + H+ + UTP <=> Diphosphate + UDPglucose  (cytosol)
   Genes: g.29563.CDS.1036

3. UDPglucose 4-Epimerase, EC 5.1.3.2
   UDPglucose <=> UDP-D-galactose(2-)  (cytosol)
   Genes: g.29563.CDS.1169

Genes: g.29563.CDS.1693, g.29563.CDS.1036, g.29563.CDS.1169